Methanobacterium_formicicum_DSM_3637 (FreilichLab/Supplementary_methanogenesis): Pyrimidine metabolism
Organism: Methanobacterium formicicum DSM 3637
30 reactions and 23 genes.
The model file names no subsystems; reactions are grouped by the subsystem or pathway that their identifiers have in BiGG, VMH, KEGG or MetaCyc, so a group may be only a fragment of its pathway.

1. dCMP aminohydrolase, EC 3.5.4.12
   H+ + H2O + dCMP → dUMP + NH3  (cytosol)
   Genes: MMP1426

2. Cytosine aminohydrolase, EC 3.5.4.1
   Cytosine + H+ + H2O → Uracil + NH3  (cytosol)
   Genes: MMP0869

3. Uracil hydro-lyase (adding D-ribose 5-phosphate), EC 3.2.-.-, 4.2.1.70
   Uracil + ribose-5-phosphate → Pseudouridine 5'-phosphate + H2O  (cytosol)
   Genes: MMP0268

4. UMP:pyrophosphate phosphoribosyltransferase, EC 2.4.2.9
   Uracil + PRPP → UMP + PPi  (cytosol)
   Genes: MMP0680

5. Reaction Added from: gene association: original name:Uridine 5-monophosphate phosphohydrolase added from:Richards2016 - Genome-scale metabolic reconstruction of Methanococcus maripaludis (iMR539), EC 3.1.3.5
   UMP + H2O → Phosphate + Uridine  (cytosol)

6. ATP:nucleoside-phosphate phosphotransferase, EC 2.7.4.14, 2.7.4.22, 2.7.4.4
   ATP + UMP → ADP + UDP  (cytosol)
   Genes: MMP0385

7. ATP:nucleoside-diphosphate phosphatransferase, EC 2.7.4.6
   ATP + dUDP ⇌ dUTP + ADP  (cytosol)
   Genes: MMP0283

8. dUTP nucleotidohydrolase, EC 3.6.1.19, 3.6.1.23
   dUTP + H2O → dUMP + PPi  (cytosol)
   Genes: MMP1426 or MMP1075

9. ATP:CMP phosphotransferase, EC 2.7.4.14, 2.7.4.25
   ATP + CMP ⇌ ADP + CDP  (cytosol)
   Genes: MMP0626

10. ATP:nucleoside-diphosphate phosphatransferase, EC 2.7.4.6
   ATP + CDP ⇌ ADP + CTP  (cytosol)
   Genes: MMP0283

11. Ribonucleotide reductase: CTP, EC 1.17.4.2
   trdrd + CTP → dCTP + H2O + trdox  (cytosol)
   Genes: MMP0227

12. ATP:nucleoside-diphosphate phosphatransferase, EC 2.7.4.6
   dCDP + ATP ⇌ ADP + dCTP  (cytosol)
   Genes: MMP0283

13. TRDR, EC 1.6.4.5, 1.8.1.9
   NADPH + H+ + trdox ⇌ trdrd + NADP  (cytosol)
   Genes: MMP0959

14. Ribonucleotide reductase: UTP, EC 1.17.4.2
   UTP + trdrd → dUTP + H2O + trdox  (cytosol)
   Genes: MMP0227

15. UTP:ammonia ligase(ADP-forming), EC 6.3.4.2
   ATP + UTP + NH3 ⇌ Phosphate + 2 H+ + ADP + CTP  (cytosol)
   Genes: MMP0893

16. Reaction Added from: gene association: original name:CTP aminohydrolase added from:Richards2016 - Genome-scale metabolic reconstruction of Methanococcus maripaludis (iMR539), EC 3.5.4.13
   H+ + H2O + CTP → UTP + NH3  (cytosol)

17. ATP:nucleoside-diphosphate phosphatransferase, EC 2.7.4.6
   ATP + UDP ⇌ ADP + UTP  (cytosol)
   Genes: MMP0283

18. UTP:ammonia ligase(ADP-forming), EC 6.3.4.2
   ATP + L-Glutamine + UTP + H2O → Phosphate + 2 H+ + ADP + CTP + L-Glutamate  (cytosol)
   Genes: MMP0893

19. ATP:CMP phosphotransferase, EC 2.7.4.14, 2.7.4.25
   ATP + dCMP ⇌ dCDP + ADP  (cytosol)
   Genes: MMP0626

20. 5-Methylcytosine aminohydrolase, EC 3.5.4.1
   H+ + 5-Methylcytosine + H2O → Thymine + NH3  (cytosol)
   Genes: MMP0869

21. ATP:dTMP phosphotransferase, EC 2.7.4.12, 2.7.4.13, 2.7.4.9
   ATP + dTMP ⇌ ADP + dTDP  (cytosol)
   Genes: MMP1034

22. ATP:nucleoside-diphosphate phosphatransferase, EC 2.7.4.6
   ATP + dTDP ⇌ ADP + TTP  (cytosol)
   Genes: MMP0283

23. P1,P4-Bis(5'-nucleosyl)-tetraphosphate nucleotidohydrolase, EC 3.6.1.17
   UppppU + H2O → UTP + UMP  (cytosol)
   Genes: MMP0331

24. (S)-Dihydroorotate amidohydrolase, EC 3.5.2.3
   H2O + S-Dihydroorotate ⇌ N-Carbamoyl-L-aspartate + H+  (cytosol)
   Genes: MMP1009

25. (S)-Dihydroorotate:(acceptor) oxidoreductase, EC 1.3.1.14, 1.3.3.2
   NAD + S-Dihydroorotate ⇌ H+ + NADH + Orotate  (cytosol)
   Genes: MMP0919 and MMP0439

26. Orotidine-5'-phosphate:pyrophosphate phosphoribosyltransferase, EC 2.4.2.10
   PRPP + Orotate → Orotidylic acid + PPi  (cytosol)
   Genes: MMP0079 or MMP1492

27. Orotidine-5'-phosphate carboxy-lyase, EC 4.1.1.23
   H+ + Orotidylic acid → UMP + CO2  (cytosol)
   Genes: MMP0602

28. Carbon-dioxide:L-glutamine amido-ligase (ADP-forming,, EC 6.3.5.5
   2 ATP + L-Glutamine + H2O + H2CO3 → Phosphate + H+ + 2 ADP + Carbamoylphosphate + L-Glutamate  (cytosol)
   Genes: MMP1013 and MMP1589

29. Carbamoyl-phosphate:L-aspartate carbamoyltransferase, EC 2.1.3.2
   Carbamoylphosphate + L-Aspartate → N-Carbamoyl-L-aspartate + Phosphate + 2 H+  (cytosol)
   Genes: MMP1104 or MMP1659

30. ITP:cytidine 5'-phosphotransferase, EC 2.7.1.48
   Cytidine + ITP ⇌ CMP + IDP  (cytosol)
   Genes: MMP0626